One subsystem of bin_151 (hariszaf/microbetag), a genome-scale metabolic model of an organism or community that the file does not name: 34 reactions and 6 genes.
The model file names no subsystems; reactions are grouped by the subsystem or pathway that their identifiers have in BiGG, VMH, KEGG or MetaCyc, so a group may be only a fragment of its pathway.

reaction | equation | compartment | EC | gene rule | PMID
O3-Acetyl-L-serine acetate-lyase (adding hydrogen sulfide) | O-Acetyl-L-serine + Reduced thioredoxin + Thiosulfate → Acetate + L-Cysteine + Sulfite + Oxidized thioredoxin + H+ | cytosol | - | - | -
Gly-Cys aminopeptidase | Gly-Cys + H2O ⇌ L-Cysteine + Glycine + H+ | cytosol | - | bin_151_peg_1434 | -
Aminopeptidase | Gly asn L + H2O ⇌ L-Asparagine + Glycine | cytosol | - | bin_151_peg_1434 | -
Aminopeptidase | Gly asp L + H2O ⇌ L-Aspartate + Glycine | cytosol | - | bin_151_peg_1434 | -
Aminopeptidase | Ala L asp L + H2O ⇌ L-Alanine + L-Aspartate | cytosol | - | bin_151_peg_1434 | -
L-alanine dehydrogenase | L-Alanine + H2O + Nicotinamide adenine dinucleotide → H+ + Nicotinamide adenine dinucleotide - reduced + Ammonium + Pyruvate | cytosol | 1.4.1.1 | bin_151_peg_1981 | -
Aminopeptidase | Ala-Gln + H2O ⇌ L-Alanine + L-Glutamine | cytosol | - | bin_151_peg_1434 | -
Aminopeptidase | H2O + H+ + Met L ala L C8H16N2O3S ⇌ L-Alanine + L-Methionine | cytosol | - | bin_151_peg_1434 | -
Aminopeptidase | Ala-L-Thr-L + H2O ⇌ L-Alanine + L-Threonine | cytosol | - | bin_151_peg_1434 | -
Aminopeptidase | L-alanylglycine + H2O ⇌ L-Alanine + Glycine | cytosol | - | bin_151_peg_1434 | -
Aminopeptidase | Ala L glu L + H2O ⇌ L-Alanine + L-Glutamate | cytosol | - | bin_151_peg_1434 | -
Aminopeptidase | Ala-Leu + H2O ⇌ L-Alanine + L-Leucine | cytosol | - | bin_151_peg_1434 | -
Aminopeptidase | Ala-His + H2O ⇌ L-Alanine + L-Histidine | cytosol | - | bin_151_peg_1434 | -
Gly-Leu aminopeptidase | Gly-Leu + H2O ⇌ Glycine + L-Leucine + H+ | cytosol | - | bin_151_peg_1434 | -
Aminopeptidase | Gly-Gln + H2O ⇌ L-Glutamine + Glycine | cytosol | - | bin_151_peg_1434 | -
Aminopeptidase | Gly glu L + H2O ⇌ L-Glutamate + Glycine | cytosol | - | bin_151_peg_1434 | -
Ornithine transacetylase | N2-Acetyl-L-ornithine + L-Glutamate ⇌ N-Acetyl-L-glutamate + Ornithine | cytosol | 2.3.1.35 | - | -
Ornithine carbamoyltransferase | Carbamoyl phosphate + Ornithine ⇌ L-Citrulline + H+ + Phosphate | cytosol | - | bin_151_peg_183 | -
Aminopeptidase | Gly-Met + H2O ⇌ Glycine + L-Methionine | cytosol | - | bin_151_peg_1434 | -
Gly-Phe aminopeptidase | Gly-Phe + H2O ⇌ Glycine + L-Phenylalanine + H+ | cytosol | - | bin_151_peg_1434 | -
Gly-Try aminopeptidase | Gly-Tyr + H2O ⇌ Glycine + L-Tyrosine + H+ | cytosol | - | bin_151_peg_1434 | -
Phospho-threonine phosphatase | H2O + L-Threonine O-3-phosphate ⇌ Phosphate + L-Threonine | cytosol | - | bin_151_peg_1458 | -
Aminopeptidase | Gly pro L C7H12N2O3 + H2O → Glycine + H+ + L-Proline | cytosol | - | bin_151_peg_1434 | -
Aminopeptidase | H2O + Proline-histidine-glutamine tripeptide → L-Glutamate + L-Histidine + L-Proline | cytosol | - | bin_151_peg_1434 | -
Aminopeptidase | H2O + Lysine-glutamine-glycine tripeptide → L-Glutamate + Glycine + L-Lysine | cytosol | - | bin_151_peg_1434 | -
Aminopeptidase | Glycine-glycine-glutamine tripeptide + H2O → L-Glutamine + 2 Glycine | cytosol | - | bin_151_peg_1434 | -
Aminopeptidase | H2O + Serine-glutamine-glycine tripeptide → L-Glutamate + Glycine + L-Serine | cytosol | - | bin_151_peg_1434 | -
Aspartate-semialdehyde dehydrogenase | 4-Phospho-L-aspartate + Nicotinamide adenine dinucleotide phosphate - reduced + H+ ⇌ L-Aspartate 4-semialdehyde + Nicotinamide adenine dinucleotide phosphate + Phosphate | cytosol | - | - | -
Histidinol-phosphatase | H2O + L-Histidinol phosphate → L-Histidinol + Phosphate | cytosol | - | bin_151_peg_2433 | -
Homoserine kinase | ATP + L-Homoserine → ADP + O-Phospho-L-homoserine + H+ | cytosol | - | - | -
Threonine synthase | H2O + O-Phospho-L-homoserine → Phosphate + L-Threonine | cytosol | - | bin_151_peg_190 | -
5-methyltetrahydropteroyltriglutamate methyltransferase | S-Adenosyl-L-homocysteine + H+ + 5 Methyltetrahydropteroyltri L glutamate C25H36N8O12 ⇌ S-Adenosyl-L-methionine + Tetrahydropteroyltri L glutamate C24H34N8O12 | cytosol | - | - | -
Shikimate kinase | ATP + Shikimate → ADP + Shikimate 5-phosphate + H+ | cytosol | - | - | -
Phosphoserine:homoserine phosphotransferase | L-Homoserine + O-Phospho-L-serine → O-Phospho-L-homoserine + L-Serine | cytosol | - | - | -

Subsystem: Amino Acid Metabolism